One subsystem of reducedModel-iJO-EX_xyl-D(e)-anaerobic (zakandrewking/optSwap), a genome-scale metabolic model of Escherichia coli str. K-12 substr. MG1655: 7 reactions and 12 genes.

1. ATP maintenance requirement, EC 3.6.1.15, 3.6.1.3, 3.6.1.5
   ATP + H2O -> ADP + H+ + Phosphate  (cytosol)

2. Carbamate kinase, EC 2.7.2.2
   ATP + CO2 + Ammonium <-> ADP + Carbamoyl phosphate + 2 H+  (cytosol)
   Genes: ybcF or yahI or yqeA

3. flavodoxin reductase (NADPH)
   2 flavodoxin semi oxidized + NADPH -> 2 Flavodoxin reduced + H+ + NADP+  (cytosol)
   Genes: (fldA and fpr) or (fldB and fpr)

4. glutaredoxin reductase, EC 1.8.4.2
   glutaredoxin (oxidized) + 2 Reduced glutathione -> glutaredoxin (reduced) + Oxidized glutathione  (cytosol)
   Genes: grxB or grxC or grxD or grxA

5. HCO3 equilibration reaction, EC 4.2.1.1
   CO2 + H2O -> H+ + Bicarbonate  (cytosol)
   Genes: can or cynT

6. oxamate transcarbamoylase, EC 2.1.3.5
   Oxalureate + Phosphate -> Carbamoyl phosphate + Oxamate  (cytosol)

7. uricase, EC 1.7.3.3
   2 H2O + O2 + Urate -> Allantoin + CO2 + Hydrogen peroxide  (cytosol)

Subsystem: Unassigned